One subsystem of cerevisiaeMod3accoa (notblank/Sacaromises-B-and-C), a genome-scale metabolic model of Saccharomyces cerevisiae S288C: 9 reactions and 2 genes.
The model file names no subsystems; reactions are grouped by the subsystem or pathway that their identifiers have in BiGG, VMH, KEGG or MetaCyc, so a group may be only a fragment of its pathway.

1. 4 amino 5 hydroxymethyl 2 methylpyrimidine synthetase
   5-amino-1-(5-phospho-D-ribosyl)imidazole + 2 H+ => 4-Amino-5-hydroxymethyl-2-methylpyrimidine + Glycolaldehyde + Phosphate  (cytosol)

2. Thiamin diphosphatase  extracellular, EC 3.1.3.2
   2 H2O + Thiamine diphosphate => H+ + 2 Phosphate + Thiamin  (extracellular space)
   Genes: PHO3

3. Thiamin phosphatase, EC 3.1.3.2
   H2O + Thiamin monophosphate => Phosphate + Thiamin  (cytosol)

4. Thiamine diphosphokinase, EC 2.7.6.2
   ATP + Thiamin => AMP + H+ + Thiamine diphosphate  (cytosol)
   Genes: THI80

5. Thiamine diphosphate kinase, EC 2.7.4.15, 2.7.6.2
   ATP + Thiamine diphosphate => ADP + Thiamin triphosphate  (cytosol)
   Genes: THI80

6. Thiaminase, EC 3.5.99.2
   H2O + Thiamin => 4-Amino-5-hydroxymethyl-2-methylpyrimidine + 4-Methyl-5-(2-hydroxyethyl)-thiazole + H+  (cytosol)

7. Thiamin phosphatase  extracellular, EC 3.1.3.2
   H2O + Thiamin monophosphate => Phosphate + Thiamin  (extracellular space)
   Genes: PHO3

8. Thiazole phosphate synthesis  xylulose 5 phosphate   yeast specific
   O Acetyl L homoserine + L-Cysteine + Glycine + H+ + D-Xylulose 5-phosphate => 4-Aminobutanoate + 4-Methyl-5-(2-phosphoethyl)-thiazole + Acetate + CO2 + 3 H2O + Ammonium + Pyruvate  (cytosol)

9. Thiazole phosphate synthesis  ribose 5 phosphate   yeast specifc
   O Acetyl L homoserine + L-Cysteine + Glycine + H+ + Alpha-D-Ribose 5-phosphate => 4-Aminobutanoate + 4-Methyl-5-(2-phosphoethyl)-thiazole + Acetate + CO2 + 3 H2O + Ammonium + Pyruvate  (cytosol)

Genes: PHO3, THI80

Subsystem: Thiamine metabolism